One subsystem of KBase model GCF_000008485.1, a genome-scale metabolic model of Legionella pneumophila subsp. pneumophila str. Philadelphia 1: 6 reactions and 6 genes.
The model file names no subsystems; reactions are grouped by the subsystem or pathway that their identifiers have in BiGG, VMH, KEGG or MetaCyc, so a group may be only a fragment of its pathway.

1. dTTP:alpha-D-glucose-1-phosphate thymidylyltransferase, EC 2.7.7.24
   Glucose-1-phosphate + TTP <-> PPi + dTDPglucose  (cytosol)
   Genes: lpg0760
   KEGG R02328

2. dTDPglucose 4,6-hydro-lyase, EC 4.2.1.46
   dTDPglucose -> H2O + dTDP-4-oxo-6-deoxy-D-glucose  (cytosol)
   Genes: lpg0758
   KEGG R06513

3. dTDP-4-dehydro-6-deoxy-D-glucose 3,5-epimerase, EC 5.1.3.13
   dTDP-4-oxo-6-deoxy-D-glucose <-> dTDP-4-oxo-L-rhamnose  (cytosol)
   Genes: lpg0756
   KEGG R06514

4. dTDP-6-deoxy-L-mannose:NADP+ 4-oxidoreductase, EC 1.1.1.133
   NADP + dTDP-rhamnose <-> NADPH + H+ + dTDP-4-oxo-L-rhamnose  (cytosol)
   Genes: lpg0757
   KEGG R02777

5. 1D-myo-Inositol 3-phosphate phosphohydrolase, EC 3.1.3.25
   H2O + Inositol 3-phosphate -> Phosphate + L-Inositol  (cytosol)
   Genes: lpg1748
   KEGG R01187

6. ATP:D-glucose 6-phosphotransferase, EC 2.7.1.1, 2.7.1.2
   ATP + D-Glucose <-> ADP + H+ + D-glucose-6-phosphate  (cytosol)
   Genes: lpg0419
   KEGG R00299

Genes: lpg0756, lpg0758, lpg0760, lpg1748, lpg0419, lpg0757

Subsystem: Streptomycin biosynthesis